Pathway: Oxidative phosphorylation - Bibersteinia trehalosi USDA-ARS-USMARC-188
KEGG pathway btre00190
Organism: Bibersteinia trehalosi USDA-ARS-USMARC-188 (Prokaryotes > Bacteria > other Gammaproteobacteria > Bibersteinia)
The steps and any description are KEGG's general ones. This genome's genes are matched to them by orthology.
Class: Metabolism > Energy metabolism

Reactions
- Succinate + Quinone => Fumarate + Hydroquinone. Quinone + Succinate <=> Hydroquinone + Fumarate (R02164, EC 1.3.5.1). Catalysed by succinate dehydrogenase flavoprotein subunit: F542_18510; succinate dehydrogenase iron-sulfur subunit: F542_18520; succinate dehydrogenase subunit C: F542_18530; succinate dehydrogenase subunit D: F542_18540.

Other genes on the map
- F542_13580: Cytochrome d ubiquinol oxidase subunit 1 [K00425; EC 7.1.1.7]
- F542_13570: Cytochrome d ubiquinol oxidase subunit 2 [K00426; EC 7.1.1.7]
- F542_21410: ATP synthase subunit alpha [K02111; EC 7.1.2.2, 7.2.2.1]
- F542_21390: ATP synthase subunit beta [K02112; EC 7.1.2.2, 7.2.2.1]
- F542_21400: ATP synthase gamma chain [K02115]
- F542_21420: ATP synthase subunit delta [K02113]
- F542_21380: ATP synthase epsilon chain [K02114]
- F542_21450: F0F1-type ATP synthase, alpha subunit [K02108]
- F542_21430: ATP synthase subunit b [K02109]
- F542_21440: ATP synthase subunit c [K02110]
- F542_890: Inorganic pyrophosphatase [K01507; EC 3.6.1.1]

Modules complete in this genome
- Fumarate reductase, prokaryotes (M00150)
- F-type ATPase, prokaryotes and chloroplasts (M00157)
